Selenocompound metabolism in Leuconostoc gelidum (strain JB7)
Subsystem of Path2Models BMID000000142171, a genome-scale metabolic model of Leuconostoc gelidum (strain JB7). It holds 6 reactions and 7 genes.
The model assigns no subsystems; reactions are grouped by the KEGG pathway of their KEGG reaction, so a group may be only a fragment of its pathway. Arrows are two-way because the pipeline did not curate directions.

reaction | equation | compartment | EC | gene rule | PMID
MNXR15372_i: Hydrogen selenide:NADP+ oxidoreductase | 2 H(+) + 3 H2O + 3 NADP(+) + hydrogen selenide <-> 5 H(+) + selenous acid + 3 NADPH | intracellular | 1.8.1.2, 1.8.1.9 | trxB [C269_03180] or C269_RS06815 [C269_06870] or C269_RS07520 [C269_07580] | -
MNXR59708_i: Selenomethionine:tRNAMet ligase (AMP-forming) | diphosphate(3-) + AMP + Sem-tRNA(Met) <-> L-selenomethionine + ATP + tRNA(Met) | intracellular | 6.1.1.10 | metG [C269_07525] | -
MNXR57189_i: L-selenocysteine selenide-lyase (L-alanine-forming) | H(+) + L-alanine zwitterion + an oxidized electron acceptor + hydrogen selenide <-> AH2 + L-selenocysteine zwitterion | intracellular | 4.4.1.16 | C269_RS01210 [C269_01200] | -
MNXR61123_i: Se-methyl-L-selenocysteine methaneselenol-lyase (deaminating; pyruvate-forming) | H2O + Se-methyl-L-selenocysteine zwitterion <-> NH4(+) + pyruvate + methylselenol | intracellular | 4.4.1.16 | C269_RS01210 [C269_01200] | -
MNXR61128_i: methaneselenol:NADP+ oxidoreductase | 2 H2O + 2 NADP(+) + methylselenol <-> 2 H(+) + Methylselenic acid + 2 NADPH | intracellular | 1.8.1.9 | trxB [C269_03180] or C269_RS06815 [C269_06870] or C269_RS07520 [C269_07580] | -
MNXR15847_i: Selenocystathionine L-homocysteine-lyase (deaminating) | 2 H(+) + NH4(+) + pyruvate + selenohomocysteine <-> 2 H(+) + L-selenocystathionine + H2O | intracellular | 4.4.1.8 | C269_RS00680 [C269_00685] or C269_RS01850 [C269_01840] | -

Genes: trxB, C269_RS06815, C269_RS07520, metG, C269_RS01210, C269_RS00680, C269_RS01850